One subsystem of 2702.445 (emmamglass/bacterialvaginosis_interactions), a genome-scale metabolic model of Gardnerella vaginalis: 4 reactions and 5 genes.
The model file names no subsystems; reactions are grouped by the subsystem or pathway that their identifiers have in BiGG, VMH, KEGG or MetaCyc, so a group may be only a fragment of its pathway.
The model names genes by KEGG entries, such as gvh:HMPREF9231_0959. These are probably homologs, not this organism's own genes.

reaction | equation | compartment | EC | gene rule | PMID
Sn-Glycerol-3-Phosphate Phosphohydrolase | Glycerol-3-phosphate + H2O -> Glycerol + Phosphate | cytosol | 3.1.3.21 | gvh:HMPREF9231_0959 or gom:D7316_01316 | -
Phosphatidylglycerol:Membrane-Derived-Oligosaccharide-D-Glucose Glycerophosphotransferase | Diglucosyl-diacylglycerol + Phosphatidylglycerol <-> Glycerophosphoglycoglycerolipid + 1,2-Diacyl-sn-glycerol | cytosol | 2.7.8.20 | ctet:BN906_02139 | -
ATP:1,2-diacylglycerol 3-phosphotransferase | 1,2-Diacyl-sn-glycerol + ATP <-> 1,2-diacyl-sn-glycerol 3-phosphate + ADP + H+ | cytosol | 2.7.1.107 | bdn:BBDE_0462 | -
UDPglucose:1,2-diacylglycerol 3-D-glucosyltransferase | UDP-glucose + 1,2-Diacyl-sn-glycerol <-> Glcbeta1->3acyl2Gro + UDP | cytosol | 2.4.1.157, 2.4.1.336 | gvg:HMPREF0421_20434 | -

Subsystem: Glycerolipid metabolism